Lactobacillus fermentum strain MTCC 25067 (Tjmoutinho/Lactobacillus): Fatty acid elongation
Organism: Limosilactobacillus fermentum
14 reactions and 3 genes.
The model file names no subsystems; reactions are grouped by the subsystem or pathway that their identifiers have in BiGG, VMH, KEGG or MetaCyc, so a group may be only a fragment of its pathway.

- NAD + (S)-3-Hydroxyhexadecanoyl-CoA <=> NADH + H+ + 3-Oxopalmitoyl-CoA in the cytosol. (S)-3-Hydroxyhexadecanoyl-CoA:NAD+ oxidoreductase (EC 1.1.1.211, 1.1.1.35), encoded by 1613_._155_._peg_._1067 or 1613_._155_._peg_._1067.
- Acetyl-CoA + Myristoyl-CoA <=> CoA + 3-Oxopalmitoyl-CoA in the cytosol. myristoyl-CoA:acetylCoA C-myristoyltransferase (EC 2.3.1.155, 2.3.1.16), encoded by 1613_._155_._peg_._1057.
- Acetyl-CoA + Hexanoyl-CoA <=> CoA + 3-Oxooctanoyl-CoA in the cytosol. Hexanoyl-CoA:acetyl-CoA C-acyltransferase (EC 2.3.1.16), encoded by 1613_._155_._peg_._1057.
- NAD + (S)-Hydroxyoctanoyl-CoA <=> NADH + H+ + 3-Oxooctanoyl-CoA in the cytosol. (S)-Hydroxyoctanoyl-CoA:NAD+ oxidoreductase (EC 1.1.1.211, 1.1.1.35), encoded by 1613_._155_._peg_._1067 or 1613_._155_._peg_._1067.
- NAD + (S)-3-Hydroxytetradecanoyl-CoA <=> NADH + H+ + 3-Oxotetradecanoyl-CoA in the cytosol. (S)-3-Hydroxytetradecanoyl-CoA:NAD+ oxidoreductase (EC 1.1.1.211, 1.1.1.35), encoded by 1613_._155_._peg_._1067 or 1613_._155_._peg_._1067.
- Acetyl-CoA + Lauroyl-CoA <=> CoA + 3-Oxotetradecanoyl-CoA in the cytosol. Lauroyl-CoA:acetyl-CoA C-acyltransferase (EC 2.3.1.16), encoded by 1613_._155_._peg_._1057.
- NAD + (S)-Hydroxydecanoyl-CoA <=> NADH + H+ + 3-Oxodecanoyl-CoA in the cytosol. (S)-Hydroxydecanoyl-CoA:NAD+ oxidoreductase (EC 1.1.1.211, 1.1.1.35), encoded by 1613_._155_._peg_._1067 or 1613_._155_._peg_._1067.
- Acetyl-CoA + Octanoyl-CoA <=> CoA + 3-Oxodecanoyl-CoA in the cytosol. Octanoyl-CoA:acetyl-CoA C-acyltransferase (EC 2.3.1.16), encoded by 1613_._155_._peg_._1057.
- Acetyl-CoA + Decanoyl-CoA <=> CoA + 3-Oxododecanoyl-CoA in the cytosol. Decanoyl-CoA:acetyl-CoA C-acyltransferase (EC 2.3.1.16), encoded by 1613_._155_._peg_._1057.
- NAD + (S)-3-Hydroxydodecanoyl-CoA <=> NADH + H+ + 3-Oxododecanoyl-CoA in the cytosol. (S)-3-Hydroxydodecanoyl-CoA:NAD+ oxidoreductase (EC 1.1.1.211, 1.1.1.35), encoded by 1613_._155_._peg_._1067 or 1613_._155_._peg_._1067.
- NAD + (S)-3-Hydroxyacyl-CoA <=> NADH + H+ + 3-Oxoacyl-CoA in the cytosol. (3S)-3-Hydroxyacyl-CoA:NAD+ oxidoreductase (EC 1.1.1.-, 1.1.1.211, 1.1.1.35), encoded by 1613_._155_._peg_._1067.
- NAD + (S)-Hydroxyhexanoyl-CoA <=> NADH + H+ + 3-Oxohexanoyl-CoA in the cytosol. (S)-Hydroxyhexanoyl-CoA:NAD+ oxidoreductase (EC 1.1.1.211, 1.1.1.35), encoded by 1613_._155_._peg_._1067 or 1613_._155_._peg_._1067.
- Acetyl-CoA + Butyryl-CoA <=> CoA + 3-Oxohexanoyl-CoA in the cytosol. butanoyl-CoA:acetyl-CoA C-butanoyltransferase (EC 2.3.1.16, 2.3.1.9), encoded by 1613_._155_._peg_._1057 or 1613_._155_._peg_._1057.
- H2O + Palmitoyl-CoA <=> CoA + H+ + Palmitate in the cytosol. Palmitoyl-CoA hydrolase (EC 3.1.2.2, 3.1.2.22), encoded by 1613_._155_._peg_._1812.

Genes: 1613_._155_._peg_._1067, 1613_._155_._peg_._1057, 1613_._155_._peg_._1812